Fatty acid metabolism - Cyprinodon tularosa (White Sands pupfish) (part 1 of 2)
KEGG pathway ctul01212
Organism: Cyprinodon tularosa (White Sands pupfish) (Eukaryotes > Animals > Fishes > other Teleostei)
Genes are placed on KEGG's reference pathway by orthology. The organism may not use every step.
Class: Pathway map

Fatty acid biosynthesis, elongation (module M00083, complete in this genome):
Step 1: Acetyl-[acyl-carrier protein] + Malonyl-[acyl-carrier protein] => Acetoacetyl-[acp]. Acetyl-[acyl-carrier protein] + Malonyl-[acyl-carrier protein] <=> Acetoacetyl-[acp] + CO2 + Acyl-carrier protein (R04355, EC 2.3.1.179, 2.3.1.85). Catalysed by fatty acid synthase, animal type: fasn (119796109); 3-oxoacyl-[acyl-carrier-protein] synthase II: oxsm (119777444).
Step 2: Acetoacetyl-[acp] => (3R)-3-Hydroxybutanoyl-[acyl-carrier protein]. (3R)-3-Hydroxybutanoyl-[acyl-carrier protein] + NADP+ <=> Acetoacetyl-[acp] + NADPH + H+ (R04533, EC 2.3.1.85, 1.1.1.-). Catalysed by fatty acid synthase, animal type: fasn; carbonyl reductase 4 / 3-oxoacyl-[acyl-carrier protein] reductase beta subunit: cbr4 (119779374).
Step 3: (3R)-3-Hydroxybutanoyl-[acyl-carrier protein] => But-2-enoyl-[acyl-carrier protein]. (3R)-3-Hydroxybutanoyl-[acyl-carrier protein] <=> But-2-enoyl-[acyl-carrier protein] + H2O (R04428, EC 2.3.1.85, 4.2.1.-). Catalysed by fatty acid synthase, animal type: fasn; 3-hydroxyacyl-thioester dehydratase, animal type: 119790336.
Step 4: But-2-enoyl-[acyl-carrier protein] => Butyryl-[acp]. Butyryl-[acp] + NADP+ <=> But-2-enoyl-[acyl-carrier protein] + NADPH + H+ (R04430, EC 2.3.1.85, 1.3.1.-). Catalysed by fatty acid synthase, animal type: fasn; mitochondrial enoyl-[acyl-carrier protein] reductase / trans-2-enoyl-CoA reductase: mecr (119797867).
Step 5: Butyryl-[acp] + Malonyl-[acyl-carrier protein] => 3-Oxohexanoyl-[acp]. Butyryl-[acp] + Malonyl-[acyl-carrier protein] <=> 3-Oxohexanoyl-[acp] + CO2 + Acyl-carrier protein (R04952, EC 2.3.1.179, 2.3.1.85). Catalysed by fatty acid synthase, animal type: fasn; 3-oxoacyl-[acyl-carrier-protein] synthase II: oxsm.
Step 6: 3-Oxohexanoyl-[acp] => (3R)-3-Hydroxyhexanoyl-[acyl-carrier protein]. (3R)-3-Hydroxyhexanoyl-[acyl-carrier protein] + NADP+ <=> 3-Oxohexanoyl-[acp] + NADPH + H+ (R04953, EC 2.3.1.85, 1.1.1.-). Catalysed by fatty acid synthase, animal type: fasn; carbonyl reductase 4 / 3-oxoacyl-[acyl-carrier protein] reductase beta subunit: cbr4.
Step 7: (3R)-3-Hydroxyhexanoyl-[acyl-carrier protein] => trans-Hex-2-enoyl-[acp]. (3R)-3-Hydroxyhexanoyl-[acyl-carrier protein] <=> trans-Hex-2-enoyl-[acp] + H2O (R04954, EC 2.3.1.85, 4.2.1.-). Catalysed by fatty acid synthase, animal type: fasn; 3-hydroxyacyl-thioester dehydratase, animal type: 119790336.
Step 8: trans-Hex-2-enoyl-[acp] => Hexanoyl-[acp]. Hexanoyl-[acp] + NADP+ <=> trans-Hex-2-enoyl-[acp] + NADPH + H+ (R04956, EC 2.3.1.85, 1.3.1.-). Catalysed by fatty acid synthase, animal type: fasn; mitochondrial enoyl-[acyl-carrier protein] reductase / trans-2-enoyl-CoA reductase: mecr.
Step 9: Hexanoyl-[acp] + Malonyl-[acyl-carrier protein] => 3-Oxooctanoyl-[acp]. Hexanoyl-[acp] + Malonyl-[acyl-carrier protein] <=> 3-Oxooctanoyl-[acp] + CO2 + Acyl-carrier protein (R04957, EC 2.3.1.179, 2.3.1.85). Catalysed by fatty acid synthase, animal type: fasn; 3-oxoacyl-[acyl-carrier-protein] synthase II: oxsm.
Step 10: 3-Oxooctanoyl-[acp] => (3R)-3-Hydroxyoctanoyl-[acyl-carrier protein]. (3R)-3-Hydroxyoctanoyl-[acyl-carrier protein] + NADP+ <=> 3-Oxooctanoyl-[acp] + NADPH + H+ (R04536, EC 2.3.1.85, 1.1.1.-). Catalysed by fatty acid synthase, animal type: fasn; carbonyl reductase 4 / 3-oxoacyl-[acyl-carrier protein] reductase beta subunit: cbr4.
Step 11: (3R)-3-Hydroxyoctanoyl-[acyl-carrier protein] => trans-Oct-2-enoyl-[acp]. (3R)-3-Hydroxyoctanoyl-[acyl-carrier protein] <=> trans-Oct-2-enoyl-[acp] + H2O (R04537, EC 2.3.1.85, 4.2.1.-). Catalysed by fatty acid synthase, animal type: fasn; 3-hydroxyacyl-thioester dehydratase, animal type: 119790336.
Step 12: trans-Oct-2-enoyl-[acp] => Octanoyl-[acp]. Octanoyl-[acp] + NADP+ <=> trans-Oct-2-enoyl-[acp] + NADPH + H+ (R04959, EC 2.3.1.85, 1.3.1.-). Catalysed by fatty acid synthase, animal type: fasn; mitochondrial enoyl-[acyl-carrier protein] reductase / trans-2-enoyl-CoA reductase: mecr.
Step 13: Octanoyl-[acp] + Malonyl-[acyl-carrier protein] => 3-Oxodecanoyl-[acp]. Octanoyl-[acp] + Malonyl-[acyl-carrier protein] <=> 3-Oxodecanoyl-[acp] + CO2 + Acyl-carrier protein (R04960, EC 2.3.1.179, 2.3.1.85). Catalysed by fatty acid synthase, animal type: fasn; 3-oxoacyl-[acyl-carrier-protein] synthase II: oxsm.
Step 14: 3-Oxodecanoyl-[acp] => (3R)-3-Hydroxydecanoyl-[acyl-carrier protein]. (3R)-3-Hydroxydecanoyl-[acyl-carrier protein] + NADP+ <=> 3-Oxodecanoyl-[acp] + NADPH (R04534, EC 2.3.1.85, 1.1.1.-). Catalysed by fatty acid synthase, animal type: fasn; carbonyl reductase 4 / 3-oxoacyl-[acyl-carrier protein] reductase beta subunit: cbr4.
Step 15: (3R)-3-Hydroxydecanoyl-[acyl-carrier protein] => trans-Dec-2-enoyl-[acp]. (3R)-3-Hydroxydecanoyl-[acyl-carrier protein] <=> trans-Dec-2-enoyl-[acp] + H2O (R04535, EC 2.3.1.85, 4.2.1.-). Catalysed by fatty acid synthase, animal type: fasn; 3-hydroxyacyl-thioester dehydratase, animal type: 119790336.
Step 16: trans-Dec-2-enoyl-[acp] => Decanoyl-[acp]. Decanoyl-[acp] + NADP+ <=> trans-Dec-2-enoyl-[acp] + NADPH + H+ (R04962, EC 2.3.1.85, 1.3.1.-). Catalysed by fatty acid synthase, animal type: fasn; mitochondrial enoyl-[acyl-carrier protein] reductase / trans-2-enoyl-CoA reductase: mecr.
Step 17: Decanoyl-[acp] + Malonyl-[acyl-carrier protein] => 3-Oxododecanoyl-[acp]. Decanoyl-[acp] + Malonyl-[acyl-carrier protein] <=> 3-Oxododecanoyl-[acp] + CO2 + Acyl-carrier protein (R04963, EC 2.3.1.179, 2.3.1.85). Catalysed by fatty acid synthase, animal type: fasn; 3-oxoacyl-[acyl-carrier-protein] synthase II: oxsm.
Step 18: 3-Oxododecanoyl-[acp] => (3R)-3-Hydroxydodecanoyl-[acyl-carrier protein]. (3R)-3-Hydroxydodecanoyl-[acyl-carrier protein] + NADP+ <=> 3-Oxododecanoyl-[acp] + NADPH + H+ (R04964, EC 2.3.1.85, 1.1.1.-). Catalysed by fatty acid synthase, animal type: fasn; carbonyl reductase 4 / 3-oxoacyl-[acyl-carrier protein] reductase beta subunit: cbr4.
Step 19: (3R)-3-Hydroxydodecanoyl-[acyl-carrier protein] => trans-Dodec-2-enoyl-[acp]. (3R)-3-Hydroxydodecanoyl-[acyl-carrier protein] <=> trans-Dodec-2-enoyl-[acp] + H2O (R04965, EC 2.3.1.85, 4.2.1.-). Catalysed by fatty acid synthase, animal type: fasn; 3-hydroxyacyl-thioester dehydratase, animal type: 119790336.
Step 20: trans-Dodec-2-enoyl-[acp] => Dodecanoyl-[acyl-carrier protein]. Dodecanoyl-[acyl-carrier protein] + NADP+ <=> trans-Dodec-2-enoyl-[acp] + NADPH + H+ (R04725, EC 2.3.1.85, 1.3.1.-). Catalysed by fatty acid synthase, animal type: fasn; mitochondrial enoyl-[acyl-carrier protein] reductase / trans-2-enoyl-CoA reductase: mecr.
Step 21: Dodecanoyl-[acyl-carrier protein] + Malonyl-[acyl-carrier protein] => 3-Oxotetradecanoyl-[acp]. Dodecanoyl-[acyl-carrier protein] + Malonyl-[acyl-carrier protein] <=> 3-Oxotetradecanoyl-[acp] + CO2 + Acyl-carrier protein (R04726, EC 2.3.1.179, 2.3.1.85). Catalysed by fatty acid synthase, animal type: fasn; 3-oxoacyl-[acyl-carrier-protein] synthase II: oxsm.
Step 22: 3-Oxotetradecanoyl-[acp] => (3R)-3-Hydroxytetradecanoyl-[acyl-carrier protein]. (3R)-3-Hydroxytetradecanoyl-[acyl-carrier protein] + NADP+ <=> 3-Oxotetradecanoyl-[acp] + NADPH + H+ (R04566, EC 2.3.1.85, 1.1.1.-). Catalysed by fatty acid synthase, animal type: fasn; carbonyl reductase 4 / 3-oxoacyl-[acyl-carrier protein] reductase beta subunit: cbr4.
Step 23: (3R)-3-Hydroxytetradecanoyl-[acyl-carrier protein] => trans-Tetradec-2-enoyl-[acp]. (3R)-3-Hydroxytetradecanoyl-[acyl-carrier protein] <=> trans-Tetradec-2-enoyl-[acp] + H2O (R04568, EC 2.3.1.85, 4.2.1.-). Catalysed by fatty acid synthase, animal type: fasn; 3-hydroxyacyl-thioester dehydratase, animal type: 119790336.
Step 24: trans-Tetradec-2-enoyl-[acp] => Tetradecanoyl-[acp]. Tetradecanoyl-[acp] + NADP+ <=> trans-Tetradec-2-enoyl-[acp] + NADPH + H+ (R04967, EC 2.3.1.85, 1.3.1.-). Catalysed by fatty acid synthase, animal type: fasn; mitochondrial enoyl-[acyl-carrier protein] reductase / trans-2-enoyl-CoA reductase: mecr.
Step 25: Tetradecanoyl-[acp] + Malonyl-[acyl-carrier protein] => 3-Oxohexadecanoyl-[acp]. Tetradecanoyl-[acp] + Malonyl-[acyl-carrier protein] <=> 3-Oxohexadecanoyl-[acp] + CO2 + Acyl-carrier protein (R04968, EC 2.3.1.179, 2.3.1.85). Catalysed by fatty acid synthase, animal type: fasn; 3-oxoacyl-[acyl-carrier-protein] synthase II: oxsm.
Step 26: 3-Oxohexadecanoyl-[acp] => (3R)-3-Hydroxypalmitoyl-[acyl-carrier protein]. (3R)-3-Hydroxypalmitoyl-[acyl-carrier protein] + NADP+ <=> 3-Oxohexadecanoyl-[acp] + NADPH + H+ (R04543, EC 2.3.1.85, 1.1.1.-). Catalysed by fatty acid synthase, animal type: fasn; carbonyl reductase 4 / 3-oxoacyl-[acyl-carrier protein] reductase beta subunit: cbr4.
Step 27: (3R)-3-Hydroxypalmitoyl-[acyl-carrier protein] => trans-Hexadec-2-enoyl-[acp]. (3R)-3-Hydroxypalmitoyl-[acyl-carrier protein] <=> trans-Hexadec-2-enoyl-[acp] + H2O (R04544, EC 2.3.1.85, 4.2.1.-). Catalysed by fatty acid synthase, animal type: fasn; 3-hydroxyacyl-thioester dehydratase, animal type: 119790336.
Step 28: trans-Hexadec-2-enoyl-[acp] => Hexadecanoyl-[acp]. Hexadecanoyl-[acp] + NADP+ <=> trans-Hexadec-2-enoyl-[acp] + NADPH + H+ (R04970, EC 2.3.1.85, 1.3.1.-). Catalysed by fatty acid synthase, animal type: fasn; mitochondrial enoyl-[acyl-carrier protein] reductase / trans-2-enoyl-CoA reductase: mecr.

beta-Oxidation (module M00087, complete in this genome):
Step 1: Palmitoyl-CoA => trans-Hexadec-2-enoyl-CoA. Palmitoyl-CoA + FAD <=> trans-Hexadec-2-enoyl-CoA + FADH2 (R01279, EC 1.3.3.6, 1.3.8.7, 1.3.8.8, 1.3.8.9). Catalysed by acyl-CoA oxidase: acox3 (119775014), acox1 (119778689); acyl-CoA dehydrogenase: 119787873, 119787896; long-chain-acyl-CoA dehydrogenase: acadl (119780761); very long chain acyl-CoA dehydrogenase: acadvl (119789781).
Step 2: trans-Hexadec-2-enoyl-CoA <=> (S)-3-Hydroxyhexadecanoyl-CoA. (S)-3-Hydroxyhexadecanoyl-CoA <=> trans-Hexadec-2-enoyl-CoA + H2O (R04738, EC 4.2.1.17). Catalysed by enoyl-CoA hydratase: echs1 (119790684); enoyl-CoA hydratase / 3-hydroxyacyl-CoA dehydrogenase / 3,2-trans-enoyl-CoA isomerase: ehhadh (119771920); enoyl-CoA hydratase / long-chain 3-hydroxyacyl-CoA dehydrogenase: 119788761, 119792796.
Step 3: (S)-3-Hydroxyhexadecanoyl-CoA <=> 3-Oxopalmitoyl-CoA. (S)-3-Hydroxyhexadecanoyl-CoA + NAD+ <=> 3-Oxopalmitoyl-CoA + NADH + H+ (R04737, EC 1.1.1.211, 1.1.1.35). Catalysed by 3-hydroxyacyl-CoA dehydrogenase: hadh (119779062); enoyl-CoA hydratase / 3-hydroxyacyl-CoA dehydrogenase / 3,2-trans-enoyl-CoA isomerase: ehhadh; enoyl-CoA hydratase / long-chain 3-hydroxyacyl-CoA dehydrogenase: 119788761, 119792796.
Step 4: 3-Oxopalmitoyl-CoA <=> Tetradecanoyl-CoA + Acetyl-CoA. Tetradecanoyl-CoA + Acetyl-CoA <=> CoA + 3-Oxopalmitoyl-CoA (R03991, EC 2.3.1.16). Catalysed by acetyl-CoA acyltransferase 2: acaa2 (119778132); acetyl-CoA acyltransferase: hadhb (119778355); acetyl-CoA acyltransferase 1: acaa1 (119787006).
Step 5: Tetradecanoyl-CoA => trans-Tetradec-2-enoyl-CoA. Tetradecanoyl-CoA + FAD <=> trans-Tetradec-2-enoyl-CoA + FADH2 (R03990, EC 1.3.3.6, 1.3.8.7, 1.3.8.8, 1.3.8.9). Catalysed by acyl-CoA oxidase: acox3, acox1; acyl-CoA dehydrogenase: 119787873, 119787896; long-chain-acyl-CoA dehydrogenase: acadl; very long chain acyl-CoA dehydrogenase: acadvl.
Step 6: trans-Tetradec-2-enoyl-CoA <=> (S)-3-Hydroxytetradecanoyl-CoA. (S)-3-Hydroxytetradecanoyl-CoA <=> trans-Tetradec-2-enoyl-CoA + H2O (R04740, EC 4.2.1.17). Catalysed by enoyl-CoA hydratase: echs1; enoyl-CoA hydratase / 3-hydroxyacyl-CoA dehydrogenase / 3,2-trans-enoyl-CoA isomerase: ehhadh; enoyl-CoA hydratase / long-chain 3-hydroxyacyl-CoA dehydrogenase: 119788761, 119792796.
Step 7: (S)-3-Hydroxytetradecanoyl-CoA <=> 3-Oxotetradecanoyl-CoA. (S)-3-Hydroxytetradecanoyl-CoA + NAD+ <=> 3-Oxotetradecanoyl-CoA + NADH (R04739, EC 1.1.1.211, 1.1.1.35). Catalysed by 3-hydroxyacyl-CoA dehydrogenase: hadh; enoyl-CoA hydratase / 3-hydroxyacyl-CoA dehydrogenase / 3,2-trans-enoyl-CoA isomerase: ehhadh; enoyl-CoA hydratase / long-chain 3-hydroxyacyl-CoA dehydrogenase: 119788761, 119792796.
Step 8: 3-Oxotetradecanoyl-CoA <=> Lauroyl-CoA + Acetyl-CoA. Lauroyl-CoA + Acetyl-CoA <=> CoA + 3-Oxotetradecanoyl-CoA (R03858, EC 2.3.1.16). Catalysed by acetyl-CoA acyltransferase 2: acaa2; acetyl-CoA acyltransferase: hadhb; acetyl-CoA acyltransferase 1: acaa1.
Step 9: Lauroyl-CoA => 2-trans-Dodecenoyl-CoA. Lauroyl-CoA + FAD <=> 2-trans-Dodecenoyl-CoA + FADH2 (R03857, EC 1.3.3.6, 1.3.8.7, 1.3.8.8). Catalysed by acyl-CoA oxidase: acox3, acox1; acyl-CoA dehydrogenase: 119787873, 119787896; long-chain-acyl-CoA dehydrogenase: acadl.
Step 10: 2-trans-Dodecenoyl-CoA <=> (S)-3-Hydroxydodecanoyl-CoA. (S)-3-Hydroxydodecanoyl-CoA <=> 2-trans-Dodecenoyl-CoA + H2O (R04170, EC 4.2.1.17). Catalysed by enoyl-CoA hydratase: echs1; enoyl-CoA hydratase / 3-hydroxyacyl-CoA dehydrogenase / 3,2-trans-enoyl-CoA isomerase: ehhadh; enoyl-CoA hydratase / long-chain 3-hydroxyacyl-CoA dehydrogenase: 119788761, 119792796.
Step 11: (S)-3-Hydroxydodecanoyl-CoA <=> 3-Oxododecanoyl-CoA. (S)-3-Hydroxydodecanoyl-CoA + NAD+ <=> 3-Oxododecanoyl-CoA + NADH + H+ (R04741, EC 1.1.1.211, 1.1.1.35). Catalysed by 3-hydroxyacyl-CoA dehydrogenase: hadh; enoyl-CoA hydratase / 3-hydroxyacyl-CoA dehydrogenase / 3,2-trans-enoyl-CoA isomerase: ehhadh; enoyl-CoA hydratase / long-chain 3-hydroxyacyl-CoA dehydrogenase: 119788761, 119792796.
Step 12: 3-Oxododecanoyl-CoA <=> Decanoyl-CoA + Acetyl-CoA. Decanoyl-CoA + Acetyl-CoA <=> CoA + 3-Oxododecanoyl-CoA (R04742, EC 2.3.1.16). Catalysed by acetyl-CoA acyltransferase 2: acaa2; acetyl-CoA acyltransferase: hadhb; acetyl-CoA acyltransferase 1: acaa1.
Step 13: Decanoyl-CoA => trans-Dec-2-enoyl-CoA. Decanoyl-CoA + FAD <=> trans-Dec-2-enoyl-CoA + FADH2 (R04754, EC 1.3.3.6, 1.3.8.7, 1.3.8.8). Catalysed by acyl-CoA oxidase: acox3, acox1; acyl-CoA dehydrogenase: 119787873, 119787896; long-chain-acyl-CoA dehydrogenase: acadl.
Step 14: trans-Dec-2-enoyl-CoA <=> (S)-Hydroxydecanoyl-CoA. (S)-Hydroxydecanoyl-CoA <=> trans-Dec-2-enoyl-CoA + H2O (R04744, EC 4.2.1.17). Catalysed by enoyl-CoA hydratase: echs1; enoyl-CoA hydratase / 3-hydroxyacyl-CoA dehydrogenase / 3,2-trans-enoyl-CoA isomerase: ehhadh; enoyl-CoA hydratase / long-chain 3-hydroxyacyl-CoA dehydrogenase: 119788761, 119792796.
Step 15: (S)-Hydroxydecanoyl-CoA <=> 3-Oxodecanoyl-CoA. (S)-Hydroxydecanoyl-CoA + NAD+ <=> 3-Oxodecanoyl-CoA + NADH + H+ (R04743, EC 1.1.1.211, 1.1.1.35). Catalysed by 3-hydroxyacyl-CoA dehydrogenase: hadh; enoyl-CoA hydratase / 3-hydroxyacyl-CoA dehydrogenase / 3,2-trans-enoyl-CoA isomerase: ehhadh; enoyl-CoA hydratase / long-chain 3-hydroxyacyl-CoA dehydrogenase: 119788761, 119792796.
Step 16: 3-Oxodecanoyl-CoA <=> Octanoyl-CoA + Acetyl-CoA. Octanoyl-CoA + Acetyl-CoA <=> CoA + 3-Oxodecanoyl-CoA (R03778, EC 2.3.1.16). Catalysed by acetyl-CoA acyltransferase 2: acaa2; acetyl-CoA acyltransferase: hadhb; acetyl-CoA acyltransferase 1: acaa1.
Step 17: Octanoyl-CoA => trans-Oct-2-enoyl-CoA. Octanoyl-CoA + FAD <=> trans-Oct-2-enoyl-CoA + FADH2 (R03777, EC 1.3.3.6, 1.3.8.7, 1.3.8.8). Catalysed by acyl-CoA oxidase: acox3, acox1; acyl-CoA dehydrogenase: 119787873, 119787896; long-chain-acyl-CoA dehydrogenase: acadl.
Step 18: trans-Oct-2-enoyl-CoA <=> (S)-3-Hydroxyoctanoyl-CoA. (S)-3-Hydroxyoctanoyl-CoA <=> trans-Oct-2-enoyl-CoA + H2O (R04746, EC 4.2.1.17). Catalysed by enoyl-CoA hydratase: echs1; enoyl-CoA hydratase / 3-hydroxyacyl-CoA dehydrogenase / 3,2-trans-enoyl-CoA isomerase: ehhadh; enoyl-CoA hydratase / long-chain 3-hydroxyacyl-CoA dehydrogenase: 119788761, 119792796.
Step 19: (S)-3-Hydroxyoctanoyl-CoA <=> 3-Oxooctanoyl-CoA. (S)-3-Hydroxyoctanoyl-CoA + NAD+ <=> 3-Oxooctanoyl-CoA + NADH + H+ (R04745, EC 1.1.1.211, 1.1.1.35). Catalysed by 3-hydroxyacyl-CoA dehydrogenase: hadh; enoyl-CoA hydratase / 3-hydroxyacyl-CoA dehydrogenase / 3,2-trans-enoyl-CoA isomerase: ehhadh; enoyl-CoA hydratase / long-chain 3-hydroxyacyl-CoA dehydrogenase: 119788761, 119792796.
Step 20: 3-Oxooctanoyl-CoA <=> Hexanoyl-CoA + Acetyl-CoA. Hexanoyl-CoA + Acetyl-CoA <=> CoA + 3-Oxooctanoyl-CoA (R04747, EC 2.3.1.16). Catalysed by acetyl-CoA acyltransferase 2: acaa2; acetyl-CoA acyltransferase: hadhb; acetyl-CoA acyltransferase 1: acaa1.
Step 21: Hexanoyl-CoA => trans-Hex-2-enoyl-CoA. Hexanoyl-CoA + FAD <=> trans-Hex-2-enoyl-CoA + FADH2 (R04751, EC 1.3.3.6, 1.3.8.1, 1.3.8.5, 1.3.8.7, 1.3.8.8). Catalysed by acyl-CoA oxidase: acox3, acox1; butyryl-CoA dehydrogenase: acads (119795967); acyl-CoA dehydrogenase: 119787873, 119787896; long-chain-acyl-CoA dehydrogenase: acadl; short-chain 2-methylacyl-CoA dehydrogenase: acadsb (119775960).
Step 22: trans-Hex-2-enoyl-CoA <=> (S)-Hydroxyhexanoyl-CoA. (S)-Hydroxyhexanoyl-CoA <=> trans-Hex-2-enoyl-CoA + H2O (R04749, EC 4.2.1.17). Catalysed by enoyl-CoA hydratase: echs1; enoyl-CoA hydratase / 3-hydroxyacyl-CoA dehydrogenase / 3,2-trans-enoyl-CoA isomerase: ehhadh; enoyl-CoA hydratase / long-chain 3-hydroxyacyl-CoA dehydrogenase: 119788761, 119792796.
Step 23: (S)-Hydroxyhexanoyl-CoA <=> 3-Oxohexanoyl-CoA. (S)-Hydroxyhexanoyl-CoA + NAD+ <=> 3-Oxohexanoyl-CoA + NADH + H+ (R04748, EC 1.1.1.211, 1.1.1.35). Catalysed by 3-hydroxyacyl-CoA dehydrogenase: hadh; enoyl-CoA hydratase / 3-hydroxyacyl-CoA dehydrogenase / 3,2-trans-enoyl-CoA isomerase: ehhadh; enoyl-CoA hydratase / long-chain 3-hydroxyacyl-CoA dehydrogenase: 119788761, 119792796.
